One subsystem of oxidative_stress_state (tracykuper/mimics), a genome-scale metabolic model of Pseudomonas aeruginosa UCBPP-PA14: 5 reactions and 6 genes.

reaction | equation | compartment | EC | gene rule | PMID
Glutamate synthase (NADPH) | NADP + 2 L-Glutamate -> NADPH + 2-Oxoglutarate + L-Glutamine + H+ | default | 1.4.1.13, 1.4.1.14 | gltB and gltD | -
Nicotinate-mononucleotide adenylyltransferase | H2O + ATP + L-Glutamine + Deamido-NAD <-> NAD + PPi + AMP + L-Glutamate + H+ | default | 6.3.5.1 | nadE | -
Glutamyl-tRNA synthetase | ATP + L-Glutamate + tRNA-Glu -> PPi + AMP + L-Glutamyl-tRNA-Glu | default | 6.1.1.17, 6.1.1.24 | gltx | -
Glutamine phosphoribosyldiphosphate amidotransferase | H2O + L-Glutamine + PRPP -> PPi + L-Glutamate + 5-Phosphoribosylamine + H+ | default | 2.4.2.14 | purF | -
Glutamine-fructose-6-phosphate transaminase | L-Glutamine + D-fructose-6-phosphate -> L-Glutamate + D-Glucosamine phosphate | default | 2.6.1.16 | glmS | -

Genes: gltB, gltD, nadE, purF, gltx, glmS

Subsystem: Glutamate metabolism